Lactobacillus reuteri strain 107e (Tjmoutinho/Lactobacillus): Fatty acid elongation
Organism: Limosilactobacillus reuteri
13 reactions and 2 genes.
The model file names no subsystems; reactions are grouped by the subsystem or pathway that their identifiers have in BiGG, VMH, KEGG or MetaCyc, so a group may be only a fragment of its pathway.

- NAD + (S)-3-Hydroxyhexadecanoyl-CoA <-> NADH + H+ + 3-Oxopalmitoyl-CoA in the cytosol. (S)-3-Hydroxyhexadecanoyl-CoA:NAD+ oxidoreductase (EC 1.1.1.211, 1.1.1.35), encoded by 1598_._336_._peg_._623 or 1598_._336_._peg_._623.
- Acetyl-CoA + Myristoyl-CoA <-> CoA + 3-Oxopalmitoyl-CoA in the cytosol. myristoyl-CoA:acetylCoA C-myristoyltransferase (EC 2.3.1.155, 2.3.1.16), encoded by 1598_._336_._peg_._1019.
- Acetyl-CoA + Hexanoyl-CoA <-> CoA + 3-Oxooctanoyl-CoA in the cytosol. Hexanoyl-CoA:acetyl-CoA C-acyltransferase (EC 2.3.1.16), encoded by 1598_._336_._peg_._1019.
- NAD + (S)-Hydroxyoctanoyl-CoA <-> NADH + H+ + 3-Oxooctanoyl-CoA in the cytosol. (S)-Hydroxyoctanoyl-CoA:NAD+ oxidoreductase (EC 1.1.1.211, 1.1.1.35), encoded by 1598_._336_._peg_._623 or 1598_._336_._peg_._623.
- NAD + (S)-3-Hydroxytetradecanoyl-CoA <-> NADH + H+ + 3-Oxotetradecanoyl-CoA in the cytosol. (S)-3-Hydroxytetradecanoyl-CoA:NAD+ oxidoreductase (EC 1.1.1.211, 1.1.1.35), encoded by 1598_._336_._peg_._623 or 1598_._336_._peg_._623.
- Acetyl-CoA + Lauroyl-CoA <-> CoA + 3-Oxotetradecanoyl-CoA in the cytosol. Lauroyl-CoA:acetyl-CoA C-acyltransferase (EC 2.3.1.16), encoded by 1598_._336_._peg_._1019.
- NAD + (S)-Hydroxydecanoyl-CoA <-> NADH + H+ + 3-Oxodecanoyl-CoA in the cytosol. (S)-Hydroxydecanoyl-CoA:NAD+ oxidoreductase (EC 1.1.1.211, 1.1.1.35), encoded by 1598_._336_._peg_._623 or 1598_._336_._peg_._623.
- Acetyl-CoA + Octanoyl-CoA <-> CoA + 3-Oxodecanoyl-CoA in the cytosol. Octanoyl-CoA:acetyl-CoA C-acyltransferase (EC 2.3.1.16), encoded by 1598_._336_._peg_._1019.
- Acetyl-CoA + Decanoyl-CoA <-> CoA + 3-Oxododecanoyl-CoA in the cytosol. Decanoyl-CoA:acetyl-CoA C-acyltransferase (EC 2.3.1.16), encoded by 1598_._336_._peg_._1019.
- NAD + (S)-3-Hydroxydodecanoyl-CoA <-> NADH + H+ + 3-Oxododecanoyl-CoA in the cytosol. (S)-3-Hydroxydodecanoyl-CoA:NAD+ oxidoreductase (EC 1.1.1.211, 1.1.1.35), encoded by 1598_._336_._peg_._623 or 1598_._336_._peg_._623.
- NAD + (S)-3-Hydroxyacyl-CoA <-> NADH + H+ + 3-Oxoacyl-CoA in the cytosol. (3S)-3-Hydroxyacyl-CoA:NAD+ oxidoreductase (EC 1.1.1.-, 1.1.1.211, 1.1.1.35), encoded by 1598_._336_._peg_._623.
- NAD + (S)-Hydroxyhexanoyl-CoA <-> NADH + H+ + 3-Oxohexanoyl-CoA in the cytosol. (S)-Hydroxyhexanoyl-CoA:NAD+ oxidoreductase (EC 1.1.1.211, 1.1.1.35), encoded by 1598_._336_._peg_._623 or 1598_._336_._peg_._623.
- Acetyl-CoA + Butyryl-CoA <-> CoA + 3-Oxohexanoyl-CoA in the cytosol. butanoyl-CoA:acetyl-CoA C-butanoyltransferase (EC 2.3.1.16, 2.3.1.9), encoded by 1598_._336_._peg_._1019 or 1598_._336_._peg_._1019.